Methane metabolism in an organism or community that the file does not name
Subsystem of S63_minglc_871_04-11-2021 (andreas-wagner-uzh/community-assembly-2022), a genome-scale metabolic model of an organism or community that the file does not name. It holds 6 reactions.
The model file names no subsystems; reactions are grouped by the subsystem or pathway that their identifiers have in BiGG, VMH, KEGG or MetaCyc, so a group may be only a fragment of its pathway.

reaction | equation | compartment | EC | gene rule | PMID
(2R)-O-phospho-3-sulfolactate sulfo-lyase | (2R)-Phosphosulfolactate <=> Phosphoenolpyruvate + Sulfite | cytosol | - | - | -
(R)-2-phospho-3-sulfolactate phosphohydrolase | H2O + (2R)-Phosphosulfolactate <=> Phosphate + (2R)-3-Sulfolactate | cytosol | - | - | -
methanol:NAD+ oxidoreductase | NAD + meoh <=> NADH + Formaldehyde + H+ | cytosol | - | - | -
rxn07847 | Formaldehyde + H4MPT => H2O + 5,10-Methylenetetrahydromethanopterin | cytosol | - | - | -
5,10-Methylenetetrahydromethanopterin:coenzyme-F420 oxidoreductase | H+ + Coenzyme F420 + 5,10-Methylenetetrahydromethanopterin <=> Reduced coenzyme F420 + 5,10-Methenyltetrahydromethanopterin | cytosol | - | - | -
hydrogen:N5,N10-methenyltetraydromethanopterin oxidoreductase | H2 + 5,10-Methenyltetrahydromethanopterin <=> H+ + 5,10-Methylenetetrahydromethanopterin | cytosol | - | - | -